Sulfur metabolism in an organism or community that the file does not name
Subsystem of NL_bin_34_pep (JianfengLiu1/Biohydrogen_GEMs_iMeta), a genome-scale metabolic model of an organism or community that the file does not name. It holds 3 reactions and 1 gene.
The model file names no subsystems; reactions are grouped by the subsystem or pathway that their identifiers have in BiGG, VMH, KEGG or MetaCyc, so a group may be only a fragment of its pathway.

1. Adenosine 5'-phosphosulfate reductase;, EC 1.8.4.10
   Adenosine 5'-phosphosulfate + Reduced thioredoxin => AMP + 2 H+ + Sulfite + Oxidized thioredoxin  (cytosol)
   Genes: NL_bin_34_GM000592

2. Thiosulfate Reductase, EC 2.8.1.3
   Oxidized glutathione + Hydrogen sulfide + Sulfite => 2 Reduced glutathione + Thiosulfate  (cytosol)

3. Adenosine 5  phosphosulfate reductase
   Adenosine 5'-phosphosulfate + Glutaredoxin (reduced) => AMP + Glutaredoxin (oxidized) + 2 H+ + Sulfite  (cytosol)
   Genes: NL_bin_34_GM000592